# Metabolic pathways - Streptococcus suis GZ1 (serotype 2) (part 1 of 5)
KEGG pathway ssw01100
Organism: Streptococcus suis GZ1 (serotype 2) (Prokaryotes > Bacteria > Bacilli > Streptococcus)
Projected from a reference pathway through KEGG orthologs, so not all of it need apply to this organism.
Class: Pathway map

## Fatty acid biosynthesis, elongation (module M00083, complete in this genome)
(1) Acetyl-[acyl-carrier protein] + Malonyl-[acyl-carrier protein] <=> Acetoacetyl-[acp]. Acetyl-[acyl-carrier protein] + Malonyl-[acyl-carrier protein] <=> Acetoacetyl-[acp] + CO2 + Acyl-carrier protein (R04355, EC 2.3.1.179). Catalysed by 3-oxoacyl-[acyl-carrier-protein] synthase II: SSGZ1_1622.
(2) Acetoacetyl-[acp] <=> (3R)-3-Hydroxybutanoyl-[acyl-carrier protein]. (3R)-3-Hydroxybutanoyl-[acyl-carrier protein] + NADP+ <=> Acetoacetyl-[acp] + NADPH + H+ (R04533, EC 1.1.1.100). Catalysed by 3-oxoacyl-[acyl-carrier protein] reductase: SSGZ1_1418, SSGZ1_1623.
(3) (3R)-3-Hydroxybutanoyl-[acyl-carrier protein] <=> But-2-enoyl-[acyl-carrier protein]. (3R)-3-Hydroxybutanoyl-[acyl-carrier protein] <=> But-2-enoyl-[acyl-carrier protein] + H2O (R04428, EC 4.2.1.59). Catalysed by 3-hydroxyacyl-[acyl-carrier-protein] dehydratase: SSGZ1_1620.
(4) But-2-enoyl-[acyl-carrier protein] <=> Butyryl-[acp]. Butyryl-[acp] + NAD+ <=> But-2-enoyl-[acyl-carrier protein] + NADH + H+ (R04429, EC 1.3.1.9). Catalysed by enoyl-[acyl-carrier protein] reductase II: SSGZ1_1625.
(5) Butyryl-[acp] + Malonyl-[acyl-carrier protein] <=> 3-Oxohexanoyl-[acp]. Butyryl-[acp] + Malonyl-[acyl-carrier protein] <=> 3-Oxohexanoyl-[acp] + CO2 + Acyl-carrier protein (R04952, EC 2.3.1.179). Catalysed by 3-oxoacyl-[acyl-carrier-protein] synthase II: SSGZ1_1622.
(6) 3-Oxohexanoyl-[acp] <=> (3R)-3-Hydroxyhexanoyl-[acyl-carrier protein]. (3R)-3-Hydroxyhexanoyl-[acyl-carrier protein] + NADP+ <=> 3-Oxohexanoyl-[acp] + NADPH + H+ (R04953, EC 1.1.1.100). Catalysed by 3-oxoacyl-[acyl-carrier protein] reductase: SSGZ1_1418, SSGZ1_1623.
(7) (3R)-3-Hydroxyhexanoyl-[acyl-carrier protein] <=> trans-Hex-2-enoyl-[acp]. (3R)-3-Hydroxyhexanoyl-[acyl-carrier protein] <=> trans-Hex-2-enoyl-[acp] + H2O (R04954, EC 4.2.1.59). Catalysed by 3-hydroxyacyl-[acyl-carrier-protein] dehydratase: SSGZ1_1620.
(8) trans-Hex-2-enoyl-[acp] <=> Hexanoyl-[acp]. Hexanoyl-[acp] + NAD+ <=> trans-Hex-2-enoyl-[acp] + NADH + H+ (R04955, EC 1.3.1.9). Catalysed by enoyl-[acyl-carrier protein] reductase II: SSGZ1_1625.
(9) Hexanoyl-[acp] + Malonyl-[acyl-carrier protein] <=> 3-Oxooctanoyl-[acp]. Hexanoyl-[acp] + Malonyl-[acyl-carrier protein] <=> 3-Oxooctanoyl-[acp] + CO2 + Acyl-carrier protein (R04957, EC 2.3.1.179). Catalysed by 3-oxoacyl-[acyl-carrier-protein] synthase II: SSGZ1_1622.
(10) 3-Oxooctanoyl-[acp] <=> (3R)-3-Hydroxyoctanoyl-[acyl-carrier protein]. (3R)-3-Hydroxyoctanoyl-[acyl-carrier protein] + NADP+ <=> 3-Oxooctanoyl-[acp] + NADPH + H+ (R04536, EC 1.1.1.100). Catalysed by 3-oxoacyl-[acyl-carrier protein] reductase: SSGZ1_1418, SSGZ1_1623.
(11) (3R)-3-Hydroxyoctanoyl-[acyl-carrier protein] <=> trans-Oct-2-enoyl-[acp]. (3R)-3-Hydroxyoctanoyl-[acyl-carrier protein] <=> trans-Oct-2-enoyl-[acp] + H2O (R04537, EC 4.2.1.59). Catalysed by 3-hydroxyacyl-[acyl-carrier-protein] dehydratase: SSGZ1_1620.
(12) trans-Oct-2-enoyl-[acp] <=> Octanoyl-[acp]. Octanoyl-[acp] + NAD+ <=> trans-Oct-2-enoyl-[acp] + NADH + H+ (R04958, EC 1.3.1.9). Catalysed by enoyl-[acyl-carrier protein] reductase II: SSGZ1_1625.
(13) Octanoyl-[acp] + Malonyl-[acyl-carrier protein] <=> 3-Oxodecanoyl-[acp]. Octanoyl-[acp] + Malonyl-[acyl-carrier protein] <=> 3-Oxodecanoyl-[acp] + CO2 + Acyl-carrier protein (R04960, EC 2.3.1.179). Catalysed by 3-oxoacyl-[acyl-carrier-protein] synthase II: SSGZ1_1622.
(14) 3-Oxodecanoyl-[acp] <=> (3R)-3-Hydroxydecanoyl-[acyl-carrier protein]. (3R)-3-Hydroxydecanoyl-[acyl-carrier protein] + NADP+ <=> 3-Oxodecanoyl-[acp] + NADPH (R04534, EC 1.1.1.100). Catalysed by 3-oxoacyl-[acyl-carrier protein] reductase: SSGZ1_1418, SSGZ1_1623.
(15) (3R)-3-Hydroxydecanoyl-[acyl-carrier protein] <=> trans-Dec-2-enoyl-[acp]. (3R)-3-Hydroxydecanoyl-[acyl-carrier protein] <=> trans-Dec-2-enoyl-[acp] + H2O (R04535, EC 4.2.1.59). Catalysed by 3-hydroxyacyl-[acyl-carrier-protein] dehydratase: SSGZ1_1620.
(16) trans-Dec-2-enoyl-[acp] <=> Decanoyl-[acp]. Decanoyl-[acp] + NAD+ <=> trans-Dec-2-enoyl-[acp] + NADH + H+ (R04961, EC 1.3.1.9). Catalysed by enoyl-[acyl-carrier protein] reductase II: SSGZ1_1625.
(17) Decanoyl-[acp] + Malonyl-[acyl-carrier protein] <=> 3-Oxododecanoyl-[acp]. Decanoyl-[acp] + Malonyl-[acyl-carrier protein] <=> 3-Oxododecanoyl-[acp] + CO2 + Acyl-carrier protein (R04963, EC 2.3.1.179). Catalysed by 3-oxoacyl-[acyl-carrier-protein] synthase II: SSGZ1_1622.
(18) 3-Oxododecanoyl-[acp] <=> (3R)-3-Hydroxydodecanoyl-[acyl-carrier protein]. (3R)-3-Hydroxydodecanoyl-[acyl-carrier protein] + NADP+ <=> 3-Oxododecanoyl-[acp] + NADPH + H+ (R04964, EC 1.1.1.100). Catalysed by 3-oxoacyl-[acyl-carrier protein] reductase: SSGZ1_1418, SSGZ1_1623.
(19) (3R)-3-Hydroxydodecanoyl-[acyl-carrier protein] <=> trans-Dodec-2-enoyl-[acp]. (3R)-3-Hydroxydodecanoyl-[acyl-carrier protein] <=> trans-Dodec-2-enoyl-[acp] + H2O (R04965, EC 4.2.1.59). Catalysed by 3-hydroxyacyl-[acyl-carrier-protein] dehydratase: SSGZ1_1620.
(20) trans-Dodec-2-enoyl-[acp] <=> Dodecanoyl-[acyl-carrier protein]. Dodecanoyl-[acyl-carrier protein] + NAD+ <=> trans-Dodec-2-enoyl-[acp] + NADH + H+ (R04724, EC 1.3.1.9). Catalysed by enoyl-[acyl-carrier protein] reductase II: SSGZ1_1625.
(21) Dodecanoyl-[acyl-carrier protein] + Malonyl-[acyl-carrier protein] <=> 3-Oxotetradecanoyl-[acp]. Dodecanoyl-[acyl-carrier protein] + Malonyl-[acyl-carrier protein] <=> 3-Oxotetradecanoyl-[acp] + CO2 + Acyl-carrier protein (R04726, EC 2.3.1.179). Catalysed by 3-oxoacyl-[acyl-carrier-protein] synthase II: SSGZ1_1622.
(22) 3-Oxotetradecanoyl-[acp] <=> (3R)-3-Hydroxytetradecanoyl-[acyl-carrier protein]. (3R)-3-Hydroxytetradecanoyl-[acyl-carrier protein] + NADP+ <=> 3-Oxotetradecanoyl-[acp] + NADPH + H+ (R04566, EC 1.1.1.100). Catalysed by 3-oxoacyl-[acyl-carrier protein] reductase: SSGZ1_1418, SSGZ1_1623.
(23) (3R)-3-Hydroxytetradecanoyl-[acyl-carrier protein] <=> trans-Tetradec-2-enoyl-[acp]. (3R)-3-Hydroxytetradecanoyl-[acyl-carrier protein] <=> trans-Tetradec-2-enoyl-[acp] + H2O (R04568, EC 4.2.1.59). Catalysed by 3-hydroxyacyl-[acyl-carrier-protein] dehydratase: SSGZ1_1620.
(24) trans-Tetradec-2-enoyl-[acp] <=> Tetradecanoyl-[acp]. Tetradecanoyl-[acp] + NAD+ <=> trans-Tetradec-2-enoyl-[acp] + NADH + H+ (R04966, EC 1.3.1.9). Catalysed by enoyl-[acyl-carrier protein] reductase II: SSGZ1_1625.
(25) Tetradecanoyl-[acp] + Malonyl-[acyl-carrier protein] <=> 3-Oxohexadecanoyl-[acp]. Tetradecanoyl-[acp] + Malonyl-[acyl-carrier protein] <=> 3-Oxohexadecanoyl-[acp] + CO2 + Acyl-carrier protein (R04968, EC 2.3.1.179). Catalysed by 3-oxoacyl-[acyl-carrier-protein] synthase II: SSGZ1_1622.
(26) 3-Oxohexadecanoyl-[acp] <=> (3R)-3-Hydroxypalmitoyl-[acyl-carrier protein]. (3R)-3-Hydroxypalmitoyl-[acyl-carrier protein] + NADP+ <=> 3-Oxohexadecanoyl-[acp] + NADPH + H+ (R04543, EC 1.1.1.100). Catalysed by 3-oxoacyl-[acyl-carrier protein] reductase: SSGZ1_1418, SSGZ1_1623.
(27) (3R)-3-Hydroxypalmitoyl-[acyl-carrier protein] <=> trans-Hexadec-2-enoyl-[acp]. (3R)-3-Hydroxypalmitoyl-[acyl-carrier protein] <=> trans-Hexadec-2-enoyl-[acp] + H2O (R04544, EC 4.2.1.59). Catalysed by 3-hydroxyacyl-[acyl-carrier-protein] dehydratase: SSGZ1_1620.
(28) trans-Hexadec-2-enoyl-[acp] <=> Hexadecanoyl-[acp]. Hexadecanoyl-[acp] + NAD+ <=> trans-Hexadec-2-enoyl-[acp] + NADH + H+ (R04969, EC 1.3.1.9). Catalysed by enoyl-[acyl-carrier protein] reductase II: SSGZ1_1625.

## Pentose phosphate pathway (Pentose phosphate cycle) (module M00004, complete in this genome)
(1) beta-D-Glucose 6-phosphate <=> D-Glucono-1,5-lactone 6-phosphate. beta-D-Glucose 6-phosphate + NADP+ <=> D-Glucono-1,5-lactone 6-phosphate + NADPH + H+ (R02736, EC 1.1.1.363, 1.1.1.49). Catalysed by glucose-6-phosphate 1-dehydrogenase: SSGZ1_1043. Alternatively: beta-D-Glucose 6-phosphate + NAD+ <=> D-Glucono-1,5-lactone 6-phosphate + NADH + H+ (R10907, EC 1.1.1.363). Catalysed by glucose-6-phosphate 1-dehydrogenase: SSGZ1_1043.
(2) D-Glucono-1,5-lactone 6-phosphate <=> 6-Phospho-D-gluconate. D-Glucono-1,5-lactone 6-phosphate + H2O <=> 6-Phospho-D-gluconate (R02035, EC 3.1.1.31). Catalysed by 6-phosphogluconolactonase: SSGZ1_1329.
(3) 6-Phospho-D-gluconate <=> D-Ribulose 5-phosphate. 6-Phospho-D-gluconate + NADP+ <=> D-Ribulose 5-phosphate + CO2 + NADPH + H+ (R01528, EC 1.1.1.44). Catalysed by 6-phosphogluconate dehydrogenase: SSGZ1_1562. Alternatively: 6-Phospho-D-gluconate + NAD+ <=> D-Ribulose 5-phosphate + CO2 + NADH + H+ (R10221, EC 1.1.1.343). Catalysed by 6-phosphogluconate dehydrogenase: SSGZ1_1562.
(4) D-Ribulose 5-phosphate <=> D-Xylulose 5-phosphate (R01529, EC 5.1.3.1). Catalysed by ribulose-phosphate 3-epimerase: SSGZ1_1809.
(5) From the product of step 3: D-Ribulose 5-phosphate <=> D-Ribose 5-phosphate. D-Ribose 5-phosphate <=> D-Ribulose 5-phosphate (R01056, EC 5.3.1.6). Catalysed by ribose 5-phosphate isomerase A: SSGZ1_1284.
(6) D-Ribose 5-phosphate + D-Xylulose 5-phosphate <=> Sedoheptulose 7-phosphate + D-Glyceraldehyde 3-phosphate. Sedoheptulose 7-phosphate + D-Glyceraldehyde 3-phosphate <=> D-Ribose 5-phosphate + D-Xylulose 5-phosphate (R01641, EC 2.2.1.1). Catalysed by transketolase: SSGZ1_0175, SSGZ1_0176, SSGZ1_1865.
(7) Sedoheptulose 7-phosphate + D-Glyceraldehyde 3-phosphate <=> D-Erythrose 4-phosphate + D-Fructose 6-phosphate (R08575, EC 2.2.1.2). Catalysed by transaldolase: SSGZ1_0704.
(8) D-Erythrose 4-phosphate + D-Xylulose 5-phosphate <=> D-Fructose 6-phosphate + D-Glyceraldehyde 3-phosphate. D-Fructose 6-phosphate + D-Glyceraldehyde 3-phosphate <=> D-Erythrose 4-phosphate + D-Xylulose 5-phosphate (R01067, EC 2.2.1.1). Catalysed by transketolase: SSGZ1_0175, SSGZ1_0176, SSGZ1_1865.
(9) D-Fructose 6-phosphate <=> alpha-D-Glucose 6-phosphate. alpha-D-Glucose 6-phosphate <=> D-Fructose 6-phosphate (R13199, EC 5.3.1.9). Catalysed by glucose-6-phosphate isomerase: SSGZ1_1862.
(10) alpha-D-Glucose 6-phosphate <=> beta-D-Glucose 6-phosphate (R02739, EC 5.3.1.9). Catalysed by glucose-6-phosphate isomerase: SSGZ1_1862.

## Valine/isoleucine biosynthesis, pyruvate => valine / 2-oxobutanoate => isoleucine (module M00019, complete in this genome)
(1) Pyruvate <=> (S)-2-Acetolactate. (S)-2-Acetolactate + CO2 <=> 2 Pyruvate (R00226, EC 2.2.1.6). Catalysed by acetolactate synthase I/II/III large subunit: SSGZ1_1702; acetolactate synthase I/III small subunit: SSGZ1_1701.
(2) (S)-2-Acetolactate <=> 3-Hydroxy-3-methyl-2-oxobutanoic acid (R05071, EC 1.1.1.86). Catalysed by ketol-acid reductoisomerase: SSGZ1_1700.
(3) 3-Hydroxy-3-methyl-2-oxobutanoic acid => (R)-2,3-Dihydroxy-3-methylbutanoate. (R)-2,3-Dihydroxy-3-methylbutanoate + NADP+ <=> 3-Hydroxy-3-methyl-2-oxobutanoic acid + NADPH + H+ (R04440, EC 1.1.1.86). Catalysed by ketol-acid reductoisomerase: SSGZ1_1700.
  Alternative to steps 2-3: (S)-2-Acetolactate => (R)-2,3-Dihydroxy-3-methylbutanoate. (R)-2,3-Dihydroxy-3-methylbutanoate + NADP+ <=> (S)-2-Acetolactate + NADPH + H+ (R04439, EC 1.1.1.86). Catalysed by ketol-acid reductoisomerase: SSGZ1_1700.
(4) (R)-2,3-Dihydroxy-3-methylbutanoate <=> 3-Methyl-2-oxobutanoic acid. (R)-2,3-Dihydroxy-3-methylbutanoate <=> 3-Methyl-2-oxobutanoic acid + H2O (R04441, EC 4.2.1.9). Catalysed by dihydroxy-acid dehydratase: SSGZ1_1707.
(5) 3-Methyl-2-oxobutanoic acid <=> L-Valine. L-Valine + 2-Oxoglutarate <=> 3-Methyl-2-oxobutanoic acid + L-Glutamate (R01214, EC 2.6.1.42). Catalysed by branched-chain amino acid aminotransferase: SSGZ1_0756.
(6) New starting compound: 2-Oxobutanoate <=> (S)-2-Aceto-2-hydroxybutanoate. Pyruvate + 2-Oxobutanoate <=> (S)-2-Aceto-2-hydroxybutanoate + CO2 (R08648, EC 2.2.1.6). Catalysed by acetolactate synthase I/II/III large subunit: SSGZ1_1702; acetolactate synthase I/III small subunit: SSGZ1_1701.
(7) (S)-2-Aceto-2-hydroxybutanoate <=> (R)-3-Hydroxy-3-methyl-2-oxopentanoate (R05069, EC 1.1.1.86). Catalysed by ketol-acid reductoisomerase: SSGZ1_1700.
(8) (R)-3-Hydroxy-3-methyl-2-oxopentanoate => (R)-2,3-Dihydroxy-3-methylpentanoate. (R)-2,3-Dihydroxy-3-methylpentanoate + NADP+ <=> (R)-3-Hydroxy-3-methyl-2-oxopentanoate + NADPH + H+ (R05068, EC 1.1.1.86). Catalysed by ketol-acid reductoisomerase: SSGZ1_1700.
(9) (R)-2,3-Dihydroxy-3-methylpentanoate <=> (S)-3-Methyl-2-oxopentanoic acid. (R)-2,3-Dihydroxy-3-methylpentanoate <=> (S)-3-Methyl-2-oxopentanoic acid + H2O (R05070, EC 4.2.1.9). Catalysed by dihydroxy-acid dehydratase: SSGZ1_1707.
(10) (S)-3-Methyl-2-oxopentanoic acid <=> L-Isoleucine. L-Isoleucine + 2-Oxoglutarate <=> (S)-3-Methyl-2-oxopentanoic acid + L-Glutamate (R02199, EC 2.6.1.42). Catalysed by branched-chain amino acid aminotransferase: SSGZ1_0756.

## De novo purine biosynthesis, PRPP + glutamine => IMP (module M00048, complete in this genome)
(1) 5-Phospho-alpha-D-ribose 1-diphosphate + L-Glutamine <=> 5-Phosphoribosylamine. 5-Phosphoribosylamine + Diphosphate + L-Glutamate <=> L-Glutamine + 5-Phospho-alpha-D-ribose 1-diphosphate + H2O (R01072, EC 2.4.2.14). Catalysed by amidophosphoribosyltransferase: SSGZ1_0027.
(2) 5-Phosphoribosylamine <=> 5'-Phosphoribosylglycinamide. ATP + 5-Phosphoribosylamine + Glycine <=> ADP + Orthophosphate + 5'-Phosphoribosylglycinamide (R04144, EC 6.3.4.13). Catalysed by phosphoribosylamine---glycine ligase: SSGZ1_0031.
(3) 5'-Phosphoribosylglycinamide <=> 5'-Phosphoribosyl-N-formylglycinamide. 10-Formyltetrahydrofolate + 5'-Phosphoribosylglycinamide <=> Tetrahydrofolate + 5'-Phosphoribosyl-N-formylglycinamide (R04325, EC 2.1.2.2). Catalysed by phosphoribosylglycinamide formyltransferase 1: SSGZ1_0029.
(4) 5'-Phosphoribosyl-N-formylglycinamide <=> 2-(Formamido)-N1-(5'-phosphoribosyl)acetamidine. ATP + 5'-Phosphoribosyl-N-formylglycinamide + L-Glutamine + H2O <=> ADP + Orthophosphate + 2-(Formamido)-N1-(5'-phosphoribosyl)acetamidine + L-Glutamate (R04463, EC 6.3.5.3). Catalysed by phosphoribosylformylglycinamidine synthase: SSGZ1_0026.
(5) 2-(Formamido)-N1-(5'-phosphoribosyl)acetamidine <=> Aminoimidazole ribotide. ATP + 2-(Formamido)-N1-(5'-phosphoribosyl)acetamidine <=> ADP + Orthophosphate + Aminoimidazole ribotide (R04208, EC 6.3.3.1). Catalysed by phosphoribosylformylglycinamidine cyclo-ligase: SSGZ1_0028.
(6) Aminoimidazole ribotide <=> 5-Carboxyamino-1-(5-phospho-D-ribosyl)imidazole. ATP + Aminoimidazole ribotide + HCO3- <=> ADP + Orthophosphate + 5-Carboxyamino-1-(5-phospho-D-ribosyl)imidazole (R07404, EC 6.3.4.18). Catalysed by 5-(carboxyamino)imidazole ribonucleotide synthase: SSGZ1_0033.
(7) 5-Carboxyamino-1-(5-phospho-D-ribosyl)imidazole <=> 1-(5-Phospho-D-ribosyl)-5-amino-4-imidazolecarboxylate (R07405, EC 5.4.99.18). Catalysed by 5-(carboxyamino)imidazole ribonucleotide mutase: SSGZ1_0032.
(8) 1-(5-Phospho-D-ribosyl)-5-amino-4-imidazolecarboxylate <=> 1-(5'-Phosphoribosyl)-5-amino-4-(N-succinocarboxamide)-imidazole. ATP + 1-(5-Phospho-D-ribosyl)-5-amino-4-imidazolecarboxylate + L-Aspartate <=> ADP + Orthophosphate + 1-(5'-Phosphoribosyl)-5-amino-4-(N-succinocarboxamide)-imidazole (R04591, EC 6.3.2.6). Catalysed by phosphoribosylaminoimidazole-succinocarboxamide synthase: SSGZ1_0025.
(9) 1-(5'-Phosphoribosyl)-5-amino-4-(N-succinocarboxamide)-imidazole <=> 1-(5'-Phosphoribosyl)-5-amino-4-imidazolecarboxamide. 1-(5'-Phosphoribosyl)-5-amino-4-(N-succinocarboxamide)-imidazole <=> Fumarate + 1-(5'-Phosphoribosyl)-5-amino-4-imidazolecarboxamide (R04559, EC 4.3.2.2). Catalysed by adenylosuccinate lyase: SSGZ1_0036.
(10) 1-(5'-Phosphoribosyl)-5-amino-4-imidazolecarboxamide <=> 1-(5'-Phosphoribosyl)-5-formamido-4-imidazolecarboxamide. 10-Formyltetrahydrofolate + 1-(5'-Phosphoribosyl)-5-amino-4-imidazolecarboxamide <=> Tetrahydrofolate + 1-(5'-Phosphoribosyl)-5-formamido-4-imidazolecarboxamide (R04560, EC 2.1.2.3). Catalysed by phosphoribosylaminoimidazolecarboxamide formyltransferase / IMP cyclohydrolase: SSGZ1_0030.
(11) 1-(5'-Phosphoribosyl)-5-formamido-4-imidazolecarboxamide <=> IMP. IMP + H2O <=> 1-(5'-Phosphoribosyl)-5-formamido-4-imidazolecarboxamide (R01127, EC 3.5.4.10). Catalysed by phosphoribosylaminoimidazolecarboxamide formyltransferase / IMP cyclohydrolase: SSGZ1_0030.

## Glycolysis (Embden-Meyerhof pathway), glucose => pyruvate (module M00001, complete in this genome)
(1) alpha-D-Glucose <=> alpha-D-Glucose 6-phosphate. ATP + alpha-D-Glucose <=> ADP + alpha-D-Glucose 6-phosphate (R01786, EC 2.7.1.2). Catalysed by glucokinase: SSGZ1_0812.
(2) alpha-D-Glucose 6-phosphate <=> D-Fructose 6-phosphate. Reaction R13199 (SSGZ1_1862), as in step 9 of module M00004.
(3) D-Fructose 6-phosphate <=> D-Fructose 1,6-bisphosphate. ATP + D-Fructose 6-phosphate <=> ADP + D-Fructose 1,6-bisphosphate (R00756, EC 2.7.1.11). Catalysed by 6-phosphofructokinase 1: SSGZ1_0534.
(4) D-Fructose 1,6-bisphosphate <=> Glycerone phosphate + D-Glyceraldehyde 3-phosphate (R01068, EC 4.1.2.13). Catalysed by fructose-bisphosphate aldolase, class II: SSGZ1_0309.
(5) Glycerone phosphate <=> D-Glyceraldehyde 3-phosphate. D-Glyceraldehyde 3-phosphate <=> Glycerone phosphate (R01015, EC 5.3.1.1). Catalysed by triosephosphate isomerase (TIM): SSGZ1_0522.
(6) D-Glyceraldehyde 3-phosphate <=> 3-Phospho-D-glyceroyl phosphate. D-Glyceraldehyde 3-phosphate + Orthophosphate + NAD+ <=> 3-Phospho-D-glyceroyl phosphate + NADH + H+ (R01061, EC 1.2.1.12). Catalysed by glyceraldehyde 3-phosphate dehydrogenase (phosphorylating): SSGZ1_0145.
(7) 3-Phospho-D-glyceroyl phosphate <=> 3-Phospho-D-glycerate. ATP + 3-Phospho-D-glycerate <=> ADP + 3-Phospho-D-glyceroyl phosphate (R01512, EC 2.7.2.3). Catalysed by phosphoglycerate kinase: SSGZ1_0146.
(8) 3-Phospho-D-glycerate <=> 2-Phospho-D-glycerate. 2-Phospho-D-glycerate <=> 3-Phospho-D-glycerate (R01518, EC 5.4.2.11). Catalysed by 2,3-bisphosphoglycerate-dependent phosphoglycerate mutase: SSGZ1_1471.
(9) 2-Phospho-D-glycerate <=> Phosphoenolpyruvate. 2-Phospho-D-glycerate <=> Phosphoenolpyruvate + H2O (R00658, EC 4.2.1.11). Catalysed by enolase 1/2/3: SSGZ1_1335.
(10) Phosphoenolpyruvate <=> Pyruvate. ATP + Pyruvate <=> ADP + Phosphoenolpyruvate (R00200, EC 2.7.1.40). Catalysed by pyruvate kinase: SSGZ1_0535.

## Methionine biosynthesis, aspartate => homoserine => methionine (module M00017, complete in this genome)
(1) L-Aspartate <=> 4-Phospho-L-aspartate. ATP + L-Aspartate <=> ADP + 4-Phospho-L-aspartate (R00480, EC 2.7.2.4). Catalysed by aspartate kinase: SSGZ1_1631.
(2) 4-Phospho-L-aspartate <=> L-Aspartate 4-semialdehyde. L-Aspartate 4-semialdehyde + Orthophosphate + NADP+ <=> 4-Phospho-L-aspartate + NADPH + H+ (R02291, EC 1.2.1.11). Catalysed by aspartate-semialdehyde dehydrogenase: SSGZ1_0707.
(3) L-Aspartate 4-semialdehyde <=> L-Homoserine. L-Homoserine + NAD+ <=> L-Aspartate 4-semialdehyde + NADH + H+ (R01773, EC 1.1.1.3). Catalysed by homoserine dehydrogenase: SSGZ1_0785. Alternatively: L-Homoserine + NADP+ <=> L-Aspartate 4-semialdehyde + NADPH + H+ (R01775, EC 1.1.1.3). Catalysed by homoserine dehydrogenase: SSGZ1_0785.
(4) L-Homoserine <=> O-Succinyl-L-homoserine. Succinyl-CoA + L-Homoserine <=> CoA + O-Succinyl-L-homoserine (R01777, EC 2.3.1.46). Catalysed by homoserine O-succinyltransferase/O-acetyltransferase: SSGZ1_1157.
(5) O-Succinyl-L-homoserine <=> L-Cystathionine. O-Succinyl-L-homoserine + L-Cysteine <=> L-Cystathionine + Succinate (R03260, EC 2.5.1.48). Catalysed by cystathionine gamma-synthase: SSGZ1_1393.
(6) From the product of step 3: L-Homoserine <=> O-Phospho-L-homoserine. ATP + L-Homoserine <=> ADP + O-Phospho-L-homoserine (R01771, EC 2.7.1.39). Catalysed by homoserine kinase: SSGZ1_0786.
(7) O-Phospho-L-homoserine <=> L-Cystathionine. Reaction R13363. No gene is listed for this step.
(8) L-Cystathionine <=> L-Homocysteine. L-Cystathionine + H2O <=> L-Homocysteine + Ammonia + Pyruvate (R01286, EC 4.4.1.13). Catalysed by cysteine-S-conjugate beta-lyase: SSGZ1_1392.
(9) L-Homocysteine <=> L-Methionine. 5-Methyltetrahydropteroyltri-L-glutamate + L-Homocysteine <=> Tetrahydropteroyltri-L-glutamate + L-Methionine (R04405, EC 2.1.1.14). Catalysed by 5-methyltetrahydropteroyltriglutamate--homocysteine methyltransferase: SSGZ1_1599.

## Deoxyribonucleotide biosynthesis, ADP/GDP/CDP/UDP => dATP/dGTP/dCTP/dUTP (module M00053, complete in this genome)
(1) ADP <=> dADP. dADP + Thioredoxin disulfide + H2O <=> Thioredoxin + ADP (R02017, EC 1.17.4.1). Catalysed by ribonucleoside-diphosphate reductase alpha chain: SSGZ1_1062; ribonucleoside-diphosphate reductase beta chain: SSGZ1_1064.
(2) dADP <=> dATP. ATP + dADP <=> ADP + dATP (R01137, EC 2.7.4.6). Catalysed by nucleoside-diphosphate kinase: SSGZ1_0820.
(3) New starting compound: GDP <=> dGDP. dGDP + Thioredoxin disulfide + H2O <=> GDP + Thioredoxin (R02019, EC 1.17.4.1). Catalysed by ribonucleoside-diphosphate reductase alpha chain: SSGZ1_1062; ribonucleoside-diphosphate reductase beta chain: SSGZ1_1064.
(4) dGDP <=> dGTP. ATP + dGDP <=> ADP + dGTP (R01857, EC 2.7.4.6). Catalysed by nucleoside-diphosphate kinase: SSGZ1_0820.
(5) New starting compound: CDP <=> dCDP. dCDP + Thioredoxin disulfide + H2O <=> Thioredoxin + CDP (R02024, EC 1.17.4.1). Catalysed by ribonucleoside-diphosphate reductase alpha chain: SSGZ1_1062; ribonucleoside-diphosphate reductase beta chain: SSGZ1_1064.
(6) dCDP <=> dCTP. ATP + dCDP <=> ADP + dCTP (R02326, EC 2.7.4.6). Catalysed by nucleoside-diphosphate kinase: SSGZ1_0820.
(7) New starting compound: UDP <=> dUDP. dUDP + Thioredoxin disulfide + H2O <=> Thioredoxin + UDP (R02018, EC 1.17.4.1). Catalysed by ribonucleoside-diphosphate reductase alpha chain: SSGZ1_1062; ribonucleoside-diphosphate reductase beta chain: SSGZ1_1064.
(8) dUDP <=> dUTP. ATP + dUDP <=> ADP + dUTP (R02331, EC 2.7.4.6). Catalysed by nucleoside-diphosphate kinase: SSGZ1_0820.

## Citrate cycle, first carbon oxidation, oxaloacetate => 2-oxoglutarate (module M00010, complete in this genome)
(1) Oxaloacetate + Acetyl-CoA <=> Citrate. Citrate + CoA <=> Acetyl-CoA + H2O + Oxaloacetate (R00351, EC 2.3.3.1, 2.3.3.5). Catalysed by citrate synthase: SSGZ1_1059.
(2) Citrate <=> Isocitrate. Citrate <=> cis-Aconitate + H2O (R01325, EC 4.2.1.3). Catalysed by aconitate hydratase: SSGZ1_1060. Then: Isocitrate <=> cis-Aconitate + H2O (R01900, EC 4.2.1.3). Catalysed by aconitate hydratase: SSGZ1_1060. Alternatively: Citrate <=> Isocitrate (R01324, EC 4.2.1.3). Catalysed by aconitate hydratase: SSGZ1_1060.
(3) Isocitrate <=> 2-Oxoglutarate. Isocitrate + NADP+ <=> Oxalosuccinate + NADPH + H+ (R01899, EC 1.1.1.42). Catalysed by isocitrate dehydrogenase: SSGZ1_1058. Then: Oxalosuccinate <=> 2-Oxoglutarate + CO2 (R00268, EC 1.1.1.42). Catalysed by isocitrate dehydrogenase: SSGZ1_1058. Alternatively: Isocitrate + NADP+ <=> 2-Oxoglutarate + CO2 + NADPH + H+ (R00267, EC 1.1.1.42). Catalysed by isocitrate dehydrogenase: SSGZ1_1058.

## UDP-MurNAc biosynthesis, Fru-6P => UDP-MurNAc (module M00995, complete in this genome)
(1) D-Fructose 6-phosphate <=> D-Glucosamine 6-phosphate. L-Glutamine + D-Fructose 6-phosphate <=> L-Glutamate + D-Glucosamine 6-phosphate (R00768, EC 2.6.1.16). Catalysed by glutamine---fructose-6-phosphate transaminase (isomerizing): SSGZ1_0540.
(2) D-Glucosamine 6-phosphate <=> alpha-D-Glucosamine 1-phosphate. alpha-D-Glucosamine 1-phosphate <=> D-Glucosamine 6-phosphate (R02060, EC 5.4.2.10). Catalysed by phosphoglucosamine mutase: SSGZ1_1305.
(3) alpha-D-Glucosamine 1-phosphate <=> N-Acetyl-alpha-D-glucosamine 1-phosphate. Acetyl-CoA + alpha-D-Glucosamine 1-phosphate <=> CoA + N-Acetyl-alpha-D-glucosamine 1-phosphate (R05332, EC 2.3.1.157). Catalysed by bifunctional UDP-N-acetylglucosamine pyrophosphorylase / glucosamine-1-phosphate N-acetyltransferase: SSGZ1_1415.
(4) N-Acetyl-alpha-D-glucosamine 1-phosphate <=> UDP-N-acetyl-alpha-D-glucosamine. UTP + N-Acetyl-alpha-D-glucosamine 1-phosphate <=> Diphosphate + UDP-N-acetyl-alpha-D-glucosamine (R00416, EC 2.7.7.23). Catalysed by bifunctional UDP-N-acetylglucosamine pyrophosphorylase / glucosamine-1-phosphate N-acetyltransferase: SSGZ1_1415.
(5) UDP-N-acetyl-alpha-D-glucosamine <=> UDP-N-acetyl-3-(1-carboxyvinyl)-D-glucosamine. Phosphoenolpyruvate + UDP-N-acetyl-alpha-D-glucosamine <=> UDP-N-acetyl-3-(1-carboxyvinyl)-D-glucosamine + Orthophosphate (R00660, EC 2.5.1.7). Catalysed by UDP-N-acetylglucosamine 1-carboxyvinyltransferase: SSGZ1_1028, SSGZ1_1451.
(6) UDP-N-acetyl-3-(1-carboxyvinyl)-D-glucosamine <=> UDP-N-acetylmuramate. UDP-N-acetylmuramate + NAD+ <=> UDP-N-acetyl-3-(1-carboxyvinyl)-D-glucosamine + NADH + H+ (R03191, EC 1.3.1.98). Catalysed by UDP-N-acetylmuramate dehydrogenase: SSGZ1_0787. Alternatively: UDP-N-acetylmuramate + NADP+ <=> UDP-N-acetyl-3-(1-carboxyvinyl)-D-glucosamine + NADPH + H+ (R03192, EC 1.3.1.98). Catalysed by UDP-N-acetylmuramate dehydrogenase: SSGZ1_0787.

## Pyrimidine deoxyribonucleotide biosynthesis, UDP => dTTP (module M00938, complete in this genome)
(1) UDP <=> dUDP. Reaction R02018 (SSGZ1_1062, SSGZ1_1064), as in step 7 of module M00053.
(2) dUDP <=> dUTP. Reaction R02331 (SSGZ1_0820), as in step 8 of module M00053.
(3) dUTP <=> dUMP. dUTP + H2O <=> dUMP + Diphosphate (R02100, EC 3.6.1.23). Catalysed by dUTP diphosphatase: SSGZ1_1847.
(4) dUMP <=> dTMP. dUMP + 5,10-Methylenetetrahydrofolate <=> Dihydrofolate + dTMP (R02101, EC 2.1.1.45). Catalysed by thymidylate synthase: SSGZ1_0815.
(5) dTMP <=> dTDP. ATP + dTMP <=> ADP + dTDP (R02094, EC 2.7.4.9). Catalysed by dTMP kinase: SSGZ1_0651.
(6) dTDP <=> dTTP. ATP + dTDP <=> ADP + dTTP (R02093, EC 2.7.4.6). Catalysed by nucleoside-diphosphate kinase: SSGZ1_0820.

## Guanine ribonucleotide biosynthesis, IMP => GDP,GTP (module M00050, complete in this genome)
(1) IMP <=> Xanthosine 5'-phosphate. IMP + NAD+ + H2O <=> Xanthosine 5'-phosphate + NADH + H+ (R01130, EC 1.1.1.205). Catalysed by IMP dehydrogenase: SSGZ1_1978.
(2) Xanthosine 5'-phosphate <=> GMP. ATP + Xanthosine 5'-phosphate + Ammonia <=> AMP + Diphosphate + GMP (R01230, EC 6.3.5.2). Catalysed by GMP synthase (glutamine-hydrolysing): SSGZ1_0841. Alternatively: ATP + Xanthosine 5'-phosphate + L-Glutamine + H2O <=> AMP + Diphosphate + GMP + L-Glutamate (R01231, EC 6.3.5.2). Catalysed by GMP synthase (glutamine-hydrolysing): SSGZ1_0841.
(3) GMP <=> GDP. ATP + GMP <=> ADP + GDP (R00332, EC 2.7.4.8). Catalysed by guanylate kinase: SSGZ1_0375.
(4) GDP <=> GTP. ATP + GDP <=> ADP + GTP (R00330, EC 2.7.4.6). Catalysed by nucleoside-diphosphate kinase: SSGZ1_0820.

## Pyrimidine ribonucleotide biosynthesis, UMP => UDP/UTP,CDP/CTP (module M00052, complete in this genome)
(1) UMP <=> UDP. ATP + UMP <=> ADP + UDP (R00158, EC 2.7.4.22). Catalysed by uridylate kinase: SSGZ1_1177.
(2) UDP <=> UTP. ATP + UDP <=> ADP + UTP (R00156, EC 2.7.4.6). Catalysed by nucleoside-diphosphate kinase: SSGZ1_0820.
(3) UTP <=> CTP. ATP + UTP + Ammonia <=> ADP + Orthophosphate + CTP (R00571, EC 6.3.4.2). Catalysed by CTP synthase: SSGZ1_0308. Alternatively: ATP + UTP + L-Glutamine + H2O <=> ADP + Orthophosphate + CTP + L-Glutamate (R00573, EC 6.3.4.2). Catalysed by CTP synthase: SSGZ1_0308.
(4) CTP <=> CDP. ATP + CDP <=> ADP + CTP (R00570, EC 2.7.4.6). Catalysed by nucleoside-diphosphate kinase: SSGZ1_0820.
